One subsystem of bin5.mdl (vicru93/Community-scale-metabolic-modelling-in-AD), a genome-scale metabolic model of an organism or community that the file does not name: 3 reactions and 4 genes.
The model file names no subsystems; reactions are grouped by the subsystem or pathway that their identifiers have in BiGG, VMH, KEGG or MetaCyc, so a group may be only a fragment of its pathway.

- ATP + L-Alanine + UDP-MurNAc → ADP + Phosphate + H+ + UDP-N-acetylmuramoyl-L-alanine in the cytosol. UDP-N-acetylmuramate:L-alanine ligase (ADP-forming) (EC 6.3.2.8), encoded by bin5_SPAdes_re-assembly_contigs.fa_assembly.RAST.CDS.707_mRNA and bin5_SPAdes_re-assembly_contigs.fa_assembly.RAST.CDS.707.
- ATP + D-Glutamate + UDP-N-acetylmuramoyl-L-alanine → ADP + Phosphate + H+ + UDP-N-acetylmuramoyl-L-alanyl-D-glutamate in the cytosol. UDP-N-acetylmuramoyl-L-alanine:D-glutamate ligase(ADP-forming) (EC 6.3.2.9), no gene assigned.
- L-Glutamate ⇌ D-Glutamate in the cytosol. glutamate racemase (EC 5.1.1.3), encoded by bin5_SPAdes_re-assembly_contigs.fa_assembly.RAST.CDS.1253 and bin5_SPAdes_re-assembly_contigs.fa_assembly.RAST.CDS.1253_mRNA.

Genes: bin5_SPAdes_re-assembly_contigs.fa_assembly.RAST.CDS.707_mRNA, bin5_SPAdes_re-assembly_contigs.fa_assembly.RAST.CDS.707, bin5_SPAdes_re-assembly_contigs.fa_assembly.RAST.CDS.1253, bin5_SPAdes_re-assembly_contigs.fa_assembly.RAST.CDS.1253_mRNA

Subsystem: D-Glutamine and D-glutamate metabolism